Cardiolipin Biosynthesis CL(18:0/18:3(9Z,12Z,15Z)/20:4(8Z,11Z,14Z,17Z)/22:1(13Z)) (SMP0099269, PW100292)

Organism: Drosophila melanogaster
Category: Metabolite Pathway / Metabolic

Summary
Cardiolipin (CL) is an important component of the inner mitochondrial membrane where it constitutes about 20% of the total lipid composition. It is essential for the optimal function of numerous enzymes that are involved in mitochondrial energy metabolism (Wikipedia). Cardiolipin biosynthesis occurs mainly in the mitochondria, but there also exists an alternative synthesis route for CDP-diacylglycerol that takes place in the endoplasmic reticulum. This second route may supplement this pathway. All membrane-localized enzymes are coloured dark green in the image. First, dihydroxyacetone phosphate (or glycerone phosphate) from glycolysis is used by the cytosolic enzyme glycerol-3-phosphate dehydrogenase [NAD(+)] to synthesize sn-glycerol 3-phosphate. Second, the mitochondrial outer membrane enzyme glycerol-3-phosphate acyltransferase esterifies an acyl-group to the sn-1 position of sn-glycerol 3-phosphate to form 1-acyl-sn-glycerol 3-phosphate (lysophosphatidic acid or LPA). Third, the enzyme 1-acyl-sn-glycerol-3-phosphate acyltransferase converts LPA into phosphatidic acid (PA or 1,2-diacyl-sn-glycerol 3-phosphate) by esterifying an acyl-group to the sn-2 position of the glycerol backbone. PA is then transferred to the inner mitochondrial membrane to continue cardiolipin synthesis. Fourth, magnesium-dependent phosphatidate cytidylyltransferase catalyzes the conversion of PA into CDP-diacylglycerol. Fifth, CDP-diacylglycerol--glycerol-3-phosphate 3-phosphatidyltransferase synthesizes phosphatidylglycerophosphate (PGP). Sixth, phosphatidylglycerophosphatase and protein-tyrosine phosphatase dephosphorylates PGP to form phosphatidylglycerol (PG). Last, cardiolipin synthase catalyzes the synthesis of cardiolipin by transferring a phosphatidyl group from a second CDP-diacylglycerol to PG. It requires a divalent metal cation cofactor.

Reactions
1. NADH + Dihydroxyacetone phosphate + Hydrogen Ion => NAD + Glycerol 3-phosphate; catalysed by Glycerol-3-phosphate dehydrogenase [NAD(+)], cytoplasmic (Gpdh)
2. Stearoyl-CoA + Glycerol 3-phosphate => Coenzyme A + LPA(18:0/0:0); catalysed by BcDNA.GH07066 (mino)
3. LPA(18:0/0:0) + alpha-Linolenoyl-CoA => PA(18:0/18:3(9Z,12Z,15Z)) + Coenzyme A; catalysed by 1-acyl-sn-glycerol-3-phosphate acyltransferase (Agpat1)
4. Transport: PA(18:0/18:3(9Z,12Z,15Z)) [Mitochondrial Outer Membrane] => PA(18:0/18:3(9Z,12Z,15Z)) [Mitochondrial Inner Membrane]
5. PA(18:0/18:3(9Z,12Z,15Z)) + Cytidine triphosphate => CDP-DG(18:0/18:3(9Z,12Z,15Z)) + Pyrophosphate; catalysed by Phosphatidate cytidylyltransferase (CdsA-RA); EC 2.7.7.41
6. CDP-DG(18:0/18:3(9Z,12Z,15Z)) + Glycerol 3-phosphate => Cytidine monophosphate + PGP(18:0/18:3(9Z,12Z,15Z)); catalysed by CDP-diacylglycerol--glycerol-3-phosphate 3-phosphatidyltransferase (PL D); EC 2.7.8.5
7. Water + PGP(18:0/18:3(9Z,12Z,15Z)) => Phosphate + PG(18:0/18:3(9Z,12Z,15Z)); catalysed by Phosphatidylglycerophosphatase and protein-tyrosine phosphatase 1 (PTPMT1)
8. CDP-DG(20:4(8Z,11Z,14Z,17Z)/22:1(13Z)) + PG(18:0/18:3(9Z,12Z,15Z)) => Cytidine monophosphate + CL(18:0/18:3(9Z,12Z,15Z)/20:4(8Z,11Z,14Z,17Z)/22:1(13Z)); catalysed by Probable cardiolipin synthase (CMP-forming) (CLS)

Linked pathways
Glycolysis via Dihydroxyacetone phosphate

Proteins
Phosphatidate cytidylyltransferase (CdsA-RA, B6IDT4); BcDNA.GH07066 (mino, Q9Y137); 1-acyl-sn-glycerol-3-phosphate acyltransferase (Agpat1, Q9VYJ4); Glycerol-3-phosphate dehydrogenase [NAD(+)], cytoplasmic (Gpdh, Q9VML0); CDP-diacylglycerol--glycerol-3-phosphate 3-phosphatidyltransferase (PL D, Q9VE36); Phosphatidylglycerophosphatase and protein-tyrosine phosphatase 1 (PTPMT1, Q9VCI6); Probable cardiolipin synthase (CMP-forming) (CLS, Q9VBN4)

Metabolites
CDP-DG(18:0/18:3(9Z,12Z,15Z)); CDP-DG(20:4(8Z,11Z,14Z,17Z)/22:1(13Z)); CL(18:0/18:3(9Z,12Z,15Z)/20:4(8Z,11Z,14Z,17Z)/22:1(13Z)); Coenzyme A; Cytidine monophosphate; Cytidine triphosphate; Dihydroxyacetone phosphate; Glycerol 3-phosphate; Hydrogen Ion; LPA(18:0/0:0); NAD; NADH; PA(18:0/18:3(9Z,12Z,15Z)); PG(18:0/18:3(9Z,12Z,15Z)); PGP(18:0/18:3(9Z,12Z,15Z)); Phosphate; Pyrophosphate; Stearoyl-CoA; Water; alpha-Linolenoyl-CoA

References
PMID 21676256, PMID 22409430, PMID 21985965, PMID 10731132, PMID 12537568, PMID 12537572